Energy Production and Conversion in an organism or community that the file does not name
Subsystem of SRR9274583.asm1 (Gibbons-Lab/2021_microbiome_course_data), a genome-scale metabolic model of an organism or community that the file does not name. It holds 5 reactions and 3 genes.
The model file names no subsystems; reactions are grouped by the subsystem or pathway that their identifiers have in BiGG, VMH, KEGG or MetaCyc, so a group may be only a fragment of its pathway.

- H2O + Salicin 6-phosphate <=> 2-(Hydroxymethyl)phenol + Beta D glucose 6 phosphate in the cytosol. Salicin 6-phosphate glucohydrolase, encoded by k141_36_86.
- H+ + Pyruvate + Thiamine diphosphate => CO2 + Hydroxy ethyl Thiamin diphosphate in the cytosol. Acetolactate synthase (EC 2.2.1.6), encoded by k141_61_16.
- FADH2 + Menaquinone 7 => FAD + Menaquinol 7 in the cytosol. FADH2 dehydrogenase (menaquinone 7 as acceptor), no gene assigned.
- Glyceraldehyde 3-phosphate + NAD+ + Phosphate => 3-Phospho-D-glyceroyl phosphate + NADH + H+ in the cytosol. Glyceraldehyde-3-phosphate dehydrogenase, encoded by k141_74_201.
- ATP + D-Ribulose => ADP + D-Ribulose 5-phosphate + H+ in the cytosol. D-ribulokinase (reversible), no gene assigned.

Genes: k141_36_86, k141_61_16, k141_74_201